Pathway: Streptomycin biosynthesis - Escherichia coli NA114 (UPEC)
KEGG pathway ena00521
Organism: Escherichia coli NA114 (UPEC) (Prokaryotes > Bacteria > Enterobacteria > Escherichia)
Genes are placed on KEGG's reference pathway by orthology. The organism may not use every step.
Class: Metabolism > Biosynthesis of other secondary metabolites

Streptomycin is an aminocyclitol-aminoglycoside antibiotic produced by Streptomyces griseus. Streptomycin consists of aminocyclitol (streptidine), 6-deoxyhexose (streptose), and N-methyl-L-glucosamine moieties, which are formed by independent biosynthetic pathways. All of the moieties are derived from D-glucose. The streptidine moiety is synthesized via myo-inositol, which is then oxidized at C-1 and transaminated to give scyllo-inosamine. After phosphorylation, the compound is transamidinated by arginine. The same procedure is repeated at the C-3 position. The streptose moiety is made from D-glucose via a dTDP-glucose pathway. The exact biosynthetic route for the N-methyl-L-glucosamine moiety is unknown, though the biosynthetic gene cluster have been proposed.

## dTDP-L-Rha biosynthesis, Glc-1P => dTDP-L-Rha (module M00793, complete in this genome)
Step 1: D-Glucose 1-phosphate => dTDP-glucose. dTTP + D-Glucose 1-phosphate <=> Diphosphate + dTDP-glucose (R02328, EC 2.7.7.24). Catalysed by glucose-1-phosphate thymidylyltransferase: rffH2 (ECNA114_2137), rffH (ECNA114_3927).
Step 2: dTDP-glucose => dTDP-4-oxo-6-deoxy-D-glucose. dTDP-glucose <=> dTDP-4-oxo-6-deoxy-D-glucose + H2O (R06513, EC 4.2.1.46). Catalysed by dTDP-glucose 4,6-dehydratase: rffG (ECNA114_2139), rffG1 (ECNA114_3926).
Step 3: dTDP-4-oxo-6-deoxy-D-glucose <=> dTDP-4-dehydro-beta-L-rhamnose (R06514, EC 5.1.3.13). Catalysed by dTDP-4-dehydrorhamnose 3,5-epimerase: ECNA114_2136.
Step 4: dTDP-4-dehydro-beta-L-rhamnose => dTDP-L-rhamnose. dTDP-L-rhamnose + NADP+ <=> dTDP-4-dehydro-beta-L-rhamnose + NADPH + H+ (R02777, EC 1.1.1.133). Catalysed by dTDP-4-dehydrorhamnose reductase: ECNA114_2138.

## Further reactions
- D-Glucose 1-phosphate <=> D-Glucose 6-phosphate (R08639, EC 5.4.2.2). Catalysed by phosphoglucomutase: pgm (ECNA114_0627).
- 1D-myo-Inositol 3-phosphate => myo-Inositol. 1D-myo-Inositol 3-phosphate + H2O <=> myo-Inositol + Orthophosphate (R01187, EC 3.1.3.25). Catalysed by myo-inositol-1(or 4)-monophosphatase: suhB (ECNA114_2612).
- D-Glucose => D-Glucose 6-phosphate. ATP + D-Glucose <=> ADP + D-Glucose 6-phosphate (R00299, EC 2.7.1.2). Catalysed by glucokinase: glk (ECNA114_2470).

## Compounds on the reference map, across all species
D-Glucose; D-Glucose 6-phosphate; D-Glucose 1-phosphate; myo-Inositol; Streptomycin; dTDP-4-dehydro-beta-L-rhamnose; 2,4,6/3,5-Pentahydroxycyclohexanone; dTDP-glucose; Streptidine 6-phosphate; Streptomycin 6-phosphate; 1-Amino-1-deoxy-scyllo-inositol; Dihydrostreptomycin 6-phosphate; 1-Amino-1-deoxy-scyllo-inositol 4-phosphate; 1-Guanidino-1-deoxy-scyllo-inositol 4-phosphate; 1D-1-Guanidino-3-amino-1,3-dideoxy-scyllo-inositol; dTDP-L-rhamnose; dTDP-L-dihydrostreptose; 1D-myo-Inositol 3-phosphate; 1-Guanidino-1-deoxy-scyllo-inositol; 1D-1-Guanidino-1-deoxy-3-dehydro-scyllo-inositol; O-(1->4)-alpha-L-Dihydrostreptosyl-streptidine 6-phosphate; NDP-N-methyl-L-glucosamine; N1-Amidinostreptamine 6-phosphate; dTDP-4-oxo-6-deoxy-D-glucose

## Modules complete in this genome
- dTDP-L-Rha biosynthesis, Glc-1P => dTDP-L-Rha (M00793)

## Related pathways
- Polyketide sugar unit biosynthesis
